Pathway: Nucleotide metabolism - Methyloligella sp. GL2
KEGG pathway metg01232
Organism: Methyloligella sp. GL2 (Prokaryotes > Bacteria > Alphaproteobacteria > Methyloligella)
Projected from a reference pathway through KEGG orthologs, so not all of it need apply to this organism.
Class: Pathway map

Guanine ribonucleotide biosynthesis, IMP => GDP,GTP (module M00050, complete in this genome):
Step 1: IMP => Xanthosine 5'-phosphate. IMP + NAD+ + H2O <=> Xanthosine 5'-phosphate + NADH + H+ (R01130, EC 1.1.1.205). Catalysed by IMP dehydrogenase: guaB (HT051_06955).
Step 2: Xanthosine 5'-phosphate => GMP. ATP + Xanthosine 5'-phosphate + Ammonia <=> AMP + Diphosphate + GMP (R01230, EC 6.3.5.2). Catalysed by GMP synthase (glutamine-hydrolysing): guaA (HT051_06980), HT051_11090. Alternatively: ATP + Xanthosine 5'-phosphate + L-Glutamine + H2O <=> AMP + Diphosphate + GMP + L-Glutamate (R01231, EC 6.3.5.2). Catalysed by GMP synthase (glutamine-hydrolysing): guaA, HT051_11090.
Step 3: GMP <=> GDP. ATP + GMP <=> ADP + GDP (R00332, EC 2.7.4.8). Catalysed by guanylate kinase: gmk (HT051_08405).
Step 4: GDP <=> GTP. ATP + GDP <=> ADP + GTP (R00330, EC 2.7.4.6). Catalysed by nucleoside-diphosphate kinase: ndk (HT051_07180).

Pyrimidine ribonucleotide biosynthesis, UMP => UDP/UTP,CDP/CTP (module M00052, complete in this genome):
Step 1: UMP <=> UDP. ATP + UMP <=> ADP + UDP (R00158, EC 2.7.4.22). Catalysed by uridylate kinase: HT051_08730.
Step 2: UDP <=> UTP. ATP + UDP <=> ADP + UTP (R00156, EC 2.7.4.6). Catalysed by nucleoside-diphosphate kinase: ndk.
Step 3: UTP => CTP. ATP + UTP + Ammonia <=> ADP + Orthophosphate + CTP (R00571, EC 6.3.4.2). Catalysed by CTP synthase: HT051_08595. Alternatively: ATP + UTP + L-Glutamine + H2O <=> ADP + Orthophosphate + CTP + L-Glutamate (R00573, EC 6.3.4.2). Catalysed by CTP synthase: HT051_08595.
Step 4: CTP <=> CDP. ATP + CDP <=> ADP + CTP (R00570, EC 2.7.4.6). Catalysed by nucleoside-diphosphate kinase: ndk.

Adenine ribonucleotide biosynthesis, IMP => ADP,ATP (module M00049, complete in this genome):
Step 1: IMP => N6-(1,2-Dicarboxyethyl)-AMP. GTP + IMP + L-Aspartate <=> GDP + Orthophosphate + N6-(1,2-Dicarboxyethyl)-AMP (R01135, EC 6.3.4.4). Catalysed by adenylosuccinate synthase: HT051_01130, HT051_04900.
Step 2: N6-(1,2-Dicarboxyethyl)-AMP => AMP. N6-(1,2-Dicarboxyethyl)-AMP <=> Fumarate + AMP (R01083, EC 4.3.2.2). Catalysed by adenylosuccinate lyase: HT051_10545.
Step 3: AMP <=> ADP. ATP + AMP <=> 2 ADP (R00127, EC 2.7.4.3). Catalysed by adenylate kinase: HT051_07920.
Step 4: ADP <=> ATP. ATP + NDP <=> ADP + Nucleoside triphosphate (R00331, EC 2.7.4.6). Catalysed by nucleoside-diphosphate kinase: ndk.

Deoxyribonucleotide biosynthesis, ADP/GDP/CDP/UDP => dATP/dGTP/dCTP/dUTP (module M00053, partly present):
Step 1: ADP => dADP. dADP + Thioredoxin disulfide + H2O <=> Thioredoxin + ADP (R02017, EC 1.17.4.1). Catalysed by ribonucleoside-diphosphate reductase alpha chain: HT051_10415.
Step 2: dADP <=> dATP. ATP + dADP <=> ADP + dATP (R01137, EC 2.7.4.6). Catalysed by nucleoside-diphosphate kinase: ndk.
Step 3: New starting compound: GDP => dGDP. dGDP + Thioredoxin disulfide + H2O <=> GDP + Thioredoxin (R02019, EC 1.17.4.1). Catalysed by ribonucleoside-diphosphate reductase alpha chain: HT051_10415.
Step 4: dGDP <=> dGTP. ATP + dGDP <=> ADP + dGTP (R01857, EC 2.7.4.6). Catalysed by nucleoside-diphosphate kinase: ndk.
Step 5: New starting compound: CDP => dCDP. dCDP + Thioredoxin disulfide + H2O <=> Thioredoxin + CDP (R02024, EC 1.17.4.1). Catalysed by ribonucleoside-diphosphate reductase alpha chain: HT051_10415.
Step 6: dCDP <=> dCTP. ATP + dCDP <=> ADP + dCTP (R02326, EC 2.7.4.6). Catalysed by nucleoside-diphosphate kinase: ndk.
Step 7: New starting compound: UDP <=> dUDP. dUDP + Thioredoxin disulfide + H2O <=> Thioredoxin + UDP (R02018, EC 1.17.4.1). Catalysed by ribonucleoside-diphosphate reductase alpha chain: HT051_10415.
Step 8: dUDP <=> dUTP. ATP + dUDP <=> ADP + dUTP (R02331, EC 2.7.4.6). Catalysed by nucleoside-diphosphate kinase: ndk.

Pyrimidine deoxyribonucleotide biosynthesis, UDP => dTTP (module M00938, partly present):
Step 1: UDP <=> dUDP. Reaction R02018 (HT051_10415), as in step 7 of module M00053.
Step 2: dUDP <=> dUTP. Reaction R02331 (ndk), as in step 8 of module M00053.
Step 3: dUTP => dUMP. dUTP + H2O <=> dUMP + Diphosphate (R02100, EC 3.6.1.23). Catalysed by dUTP diphosphatase: dut (HT051_14985).
Step 4: dUMP => dTMP. dUMP + 5,10-Methylenetetrahydrofolate <=> Dihydrofolate + dTMP (R02101, EC 2.1.1.45). Catalysed by thymidylate synthase: HT051_11250.
Step 5: dTMP => dTDP. ATP + dTMP <=> ADP + dTDP (R02094, EC 2.7.4.9). Catalysed by dTMP kinase: HT051_08280.
Step 6: dTDP <=> dTTP. ATP + dTDP <=> ADP + dTTP (R02093, EC 2.7.4.6). Catalysed by nucleoside-diphosphate kinase: ndk.

Adenine ribonucleotide degradation, AMP => Urate (module M00958, partly present):
Step 1: AMP => IMP. Reaction R00181. No gene is listed for this step.
Step 2: IMP => Inosine. IMP + H2O <=> Inosine + Orthophosphate (R01126, EC 3.1.3.5). Catalysed by 5'/3'-nucleotidase: surE (HT051_09895).
Step 3: From the substrate of step 1: AMP => Adenosine. AMP + H2O <=> Adenosine + Orthophosphate (R00183, EC 3.1.3.5). Catalysed by 5'/3'-nucleotidase: surE.
Step 4: Adenosine => Inosine. Adenosine + H2O <=> Inosine + Ammonia (R01560, EC 3.5.4.4). Catalysed by purine-nucleoside/S-methyl-5'-thioadenosine phosphorylase / adenosine deaminase: pgeF (HT051_05960).
Step 5: Inosine <=> Hypoxanthine. Inosine + Orthophosphate <=> Hypoxanthine + alpha-D-Ribose 1-phosphate (R01863, EC 2.4.2.1). Catalysed by purine-nucleoside/S-methyl-5'-thioadenosine phosphorylase / adenosine deaminase: pgeF.
Step 6: Hypoxanthine => Xanthine. Reaction R01768 or R01769. No gene is listed for this step.
Step 7: Xanthine => Urate. Reaction R02103 or R02107. No gene is listed for this step.

Guanine ribonucleotide degradation, GMP => Urate (module M00959, partly present):
Step 1: GMP => Guanosine. GMP + H2O <=> Guanosine + Orthophosphate (R01227, EC 3.1.3.5). Catalysed by 5'/3'-nucleotidase: surE.
Step 2: Guanosine <=> Guanine. Guanosine + Orthophosphate <=> Guanine + alpha-D-Ribose 1-phosphate (R02147, EC 2.4.2.1). Catalysed by purine-nucleoside/S-methyl-5'-thioadenosine phosphorylase / adenosine deaminase: pgeF.
Step 3: Guanine => Xanthine. Reaction R01676. No gene is listed for this step.
Step 4: Xanthine => Urate. Reaction R02103 or R02107. No gene is listed for this step.

Further reactions:
- Adenine <=> AMP. AMP + Diphosphate <=> Adenine + 5-Phospho-alpha-D-ribose 1-diphosphate (R00190, EC 2.4.2.7). Catalysed by adenine phosphoribosyltransferase: HT051_05875.
- Hypoxanthine => IMP. IMP + Diphosphate <=> Hypoxanthine + 5-Phospho-alpha-D-ribose 1-diphosphate (R01132, EC 2.4.2.8). Catalysed by hypoxanthine phosphoribosyltransferase: hpt (HT051_02760).
- dGTP => Deoxyguanosine. dGTP + H2O <=> Deoxyguanosine + Triphosphate (R01856, EC 3.1.5.1). Catalysed by dGTPase: HT051_09950.
- dGMP => Deoxyguanosine. dGMP + H2O <=> Deoxyguanosine + Orthophosphate (R01968, EC 3.1.3.5, 3.1.3.89). Catalysed by 5'/3'-nucleotidase: surE; 5'-nucleotidase: HT051_12965.
- Guanine => GMP. GMP + Diphosphate <=> Guanine + 5-Phospho-alpha-D-ribose 1-diphosphate (R01229, EC 2.4.2.8). Catalysed by hypoxanthine phosphoribosyltransferase: hpt.
- dGMP <=> dGDP. ATP + dGMP <=> ADP + dGDP (R02090, EC 2.7.4.8). Catalysed by guanylate kinase: gmk.
- UMP => Uridine. UMP + H2O <=> Uridine + Orthophosphate (R00963, EC 3.1.3.5). Catalysed by 5'/3'-nucleotidase: surE.
- CMP => Cytidine. CMP + H2O <=> Cytidine + Orthophosphate (R00511, EC 3.1.3.5). Catalysed by 5'/3'-nucleotidase: surE.
- CMP <=> CDP. ATP + CMP <=> ADP + CDP (R00512, EC 2.7.4.25). Catalysed by CMP/dCMP kinase: HT051_00500.
- dUMP => dUDP. ATP + dUMP <=> ADP + dUDP (R02098, EC 2.7.4.9). Catalysed by dTMP kinase: HT051_08280.
- dUMP => Deoxyuridine. dUMP + H2O <=> Deoxyuridine + Orthophosphate (R02102, EC 3.1.3.5, 3.1.3.89). Catalysed by 5'/3'-nucleotidase: surE; 5'-nucleotidase: HT051_12965.
- dCMP => Deoxycytidine. dCMP + H2O <=> Deoxycytidine + Orthophosphate (R01664, EC 3.1.3.5, 3.1.3.89). Catalysed by 5'/3'-nucleotidase: surE; 5'-nucleotidase: HT051_12965.
- dCMP <=> dCDP. ATP + dCMP <=> ADP + dCDP (R01665, EC 2.7.4.25). Catalysed by CMP/dCMP kinase: HT051_00500.
- dCTP => dUTP. dCTP + H2O <=> dUTP + Ammonia (R02325, EC 3.5.4.13). Catalysed by dCTP deaminase: HT051_14250.
- dTMP => Thymidine. dTMP + H2O <=> Thymidine + Orthophosphate (R01569, EC 3.1.3.5, 3.1.3.89). Catalysed by 5'/3'-nucleotidase: surE; 5'-nucleotidase: HT051_12965.
- dTTP => dTMP. dTTP + H2O <=> dTMP + Diphosphate (R11323, EC 3.6.1.9, 3.6.1.-). Catalysed by nucleoside triphosphate diphosphatase: mazG (HT051_08450); nucleoside triphosphate pyrophosphatase: maf (HT051_01695), HT051_14025.
- Adenosine <=> Adenine. Adenosine + Orthophosphate <=> Adenine + alpha-D-Ribose 1-phosphate (R01561, EC 2.4.2.1). Catalysed by purine-nucleoside/S-methyl-5'-thioadenosine phosphorylase / adenosine deaminase: pgeF.
- Xanthine => Xanthosine 5'-phosphate. Xanthosine 5'-phosphate + Diphosphate <=> Xanthine + 5-Phospho-alpha-D-ribose 1-diphosphate (R02142, EC 2.4.2.8). Catalysed by hypoxanthine phosphoribosyltransferase: hpt.
- Xanthosine 5'-phosphate => Xanthosine. Xanthosine 5'-phosphate + H2O <=> Xanthosine + Orthophosphate (R02719, EC 3.1.3.5). Catalysed by 5'/3'-nucleotidase: surE.
- ATP => AMP. ATP + H2O <=> AMP + Diphosphate (R00087, EC 3.6.1.9). Catalysed by nucleoside triphosphate diphosphatase: mazG.
- GTP => GMP. GTP + H2O <=> GMP + Diphosphate (R00426, EC 3.6.1.9). Catalysed by nucleoside triphosphate diphosphatase: mazG.
- UTP => UMP. UTP + H2O <=> UMP + Diphosphate (R00662, EC 3.6.1.9, 3.6.1.-). Catalysed by nucleoside triphosphate diphosphatase: mazG; nucleoside triphosphate pyrophosphatase: maf, HT051_14025.
- CTP => CMP. CTP + H2O <=> CMP + Diphosphate (R00515, EC 3.6.1.9, 3.6.1.-). Catalysed by nucleoside triphosphate diphosphatase: mazG; nucleoside triphosphate pyrophosphatase: maf, HT051_14025.
- XTP => Xanthosine 5'-phosphate. XTP + H2O <=> Xanthosine 5'-phosphate + Diphosphate (R02720, EC 3.6.1.66). Catalysed by XTP/dITP diphosphohydrolase: rdgB (HT051_00965).
- dIDP <=> dITP. ATP + dIDP <=> ADP + dITP (R03530, EC 2.7.4.6). Catalysed by nucleoside-diphosphate kinase: ndk.
- dITP => 2'-Deoxyinosine 5'-phosphate. dITP + H2O <=> 2'-Deoxyinosine 5'-phosphate + Diphosphate (R03531, EC 3.6.1.66). Catalysed by XTP/dITP diphosphohydrolase: rdgB.
- 2'-Deoxyinosine 5'-phosphate => Deoxyinosine. 2'-Deoxyinosine 5'-phosphate + H2O <=> Deoxyinosine + Orthophosphate (R12958, EC 3.1.3.5, 3.1.3.89). Catalysed by 5'/3'-nucleotidase: surE; 5'-nucleotidase: HT051_12965.
- IDP <=> ITP. ATP + IDP <=> ADP + ITP (R00722, EC 2.7.4.6). Catalysed by nucleoside-diphosphate kinase: ndk.
- dAMP <=> dADP. ATP + dAMP <=> ADP + dADP (R01547, EC 2.7.4.3). Catalysed by adenylate kinase: HT051_07920.
- dAMP => Deoxyadenosine. dAMP + H2O <=> Deoxyadenosine + Orthophosphate (R02088, EC 3.1.3.5, 3.1.3.89). Catalysed by 5'/3'-nucleotidase: surE; 5'-nucleotidase: HT051_12965.

Modules complete in this genome:
- Adenine ribonucleotide biosynthesis, IMP => ADP,ATP (M00049)
- Guanine ribonucleotide biosynthesis, IMP => GDP,GTP (M00050)
- Pyrimidine ribonucleotide biosynthesis, UMP => UDP/UTP,CDP/CTP (M00052)
